161_or_mb1_mdr_rdr_dp_mb2_lib_bz_fix (JorgeAEP/JorgeEspejel_MasterThesis): PHAs Metabolism
Organism: an organism or community that the file does not name
88 reactions and 4 genes.
The model file names no subsystems; reactions are grouped by the subsystem or pathway that their identifiers have in BiGG, VMH, KEGG or MetaCyc, so a group may be only a fragment of its pathway.

1. 3 Hydroxyacyl ACPCoA Transacylase (3HAACOAT140)
   (R)-3-Hydroxytetradecanoyl-[acyl-carrier protein] + CoA <-> Acyl carrier protein + (R)-3-hydroxytetradecanoyl-coa  (cytosol)

2. 3 hydroxyacyl Coa dehydratase   3R  3 hydroxytetradecanoyl CoA (RECOAH6)
   (R)-3-hydroxytetradecanoyl-coa <-> H2O + Trans-Tetradec-2-enoyl-CoA  (cytosol)
   Genes: JKJGDJ_04774

3. 3R  3 Hydroxyacyl CoANADP oxidoreductase (RHACOAR140), EC 1.1.1.36
   3-Oxotetradecanoyl-CoA + H+ + NADPH <-> (R)-3-hydroxytetradecanoyl-coa + NADP+  (cytosol)
   Genes: JKJGDJ_01851

4. R 3 Hydroxyacid Acyl CoA Synthetase  C121d6 (ACSPHAC121d6)
   3 Hydroxydodecanoic 6 en acid + ATP + CoA -> 3 hydroxy 6Z dodedecenyl CoA + AMP + Diphosphate  (cytosol)
   Genes: JKJGDJ_00393 or JKJGDJ_03474

5. 3 hydroxyacyl Coa dehydratase   R  3 hydroxy  6Z  dodedecenyl CoA (RECOAH25)
   3 hydroxy 6Z dodedecenyl CoA <-> Trans cis dodedec 2 6 dienoyl CoA + H2O  (cytosol)
   Genes: JKJGDJ_04774

6. R  Hydroxyacyl CoANADP oxidoreductase (RHACOAR121d6)
   3 oxo 6Z dodedecenyl CoA + H+ + NADPH <-> 3 hydroxy 6Z dodedecenyl CoA + NADP+  (cytosol)
   Genes: JKJGDJ_01851

7. R 3 Hydroxyacid Acyl CoA Synthetase  C140 (ACSPHAC140)
   3 Hydroxytetradecanoic acid + ATP + CoA -> (R)-3-hydroxytetradecanoyl-coa + AMP + Diphosphate  (cytosol)
   Genes: JKJGDJ_00393 or JKJGDJ_03474

8. R 3 Hydroxyacid Acyl CoA Synthetase  C141 (ACSPHAC141)
   3 hydroxy cis myristol 7 en + ATP + CoA -> (R)-3-hydroxy-cis-myristol-7-eoyl-CoA + AMP + Diphosphate  (cytosol)
   Genes: JKJGDJ_00393 or JKJGDJ_03474

9. 3 hydroxyacyl Coa dehydratase   3R  3 hydroxy  7Z  tetradecenyl CoA (RECOAH21)
   (R)-3-hydroxy-cis-myristol-7-eoyl-CoA <-> H2O + Trans cis tetradeca 2 7 dienoyl CoA  (cytosol)
   Genes: JKJGDJ_04774

10. R  Hydroxyacyl CoANADP oxidoreductase (RHACOAR141d7)
   3 oxo 7Z tetradecenyl CoA + H+ + NADPH <-> (R)-3-hydroxy-cis-myristol-7-eoyl-CoA + NADP+  (cytosol)
   Genes: JKJGDJ_01851

11. R 3 Hydroxyacid Acyl CoA Synthetase  C142 (ACSPHAC142)
   3 hydroxy 5Z 8Z tetradecedienic acid + ATP + CoA -> 3 hydroxy 5Z 8Z tetradecedienyl CoA + AMP + Diphosphate  (cytosol)
   Genes: JKJGDJ_00393 or JKJGDJ_03474

12. 3 hydroxyacyl Coa dehydratase   3R  3 hydroxy 5Z 8Z  tetradecedienyl CoA (RECOAH24)
   3 hydroxy 5Z 8Z tetradecedienyl CoA <-> H2O + Trans cis cis tetradec 2 5 8 trienoyl CoA  (cytosol)
   Genes: JKJGDJ_04774

13. R  Hydroxyacyl CoANADP oxidoreductase (RHACOAR142)
   3 oxo 5Z 8Z tetradec dienyl CoA + H+ + NADPH <-> 3 hydroxy 5Z 8Z tetradecedienyl CoA + NADP+  (cytosol)
   Genes: JKJGDJ_01851

14. R 3 Hydroxyacid Acyl CoA Synthetase  C40 (ACSPHAC40)
   ATP + (R)-3-Hydroxybutanoate + CoA -> (R)-3-Hydroxybutyryl-CoA + AMP + Diphosphate  (cytosol)
   Genes: JKJGDJ_00393 or JKJGDJ_03474

15. R 3 Hydroxyacid Acyl CoA Synthetase  C60 (ACSPHAC60)
   3 hydroxyhexanoic acid + ATP + CoA -> (R)-Hydroxyhexanoyl-CoA + AMP + Diphosphate  (cytosol)
   Genes: JKJGDJ_00393 or JKJGDJ_03474

16. 3 hydroxyacyl Coa dehydratase   3R  3 hydroxyhexanoyl CoA (RECOAH2)
   (R)-Hydroxyhexanoyl-CoA <-> H2O + Trans-Hex-2-enoyl-CoA  (cytosol)
   Genes: JKJGDJ_04774

17. 3R  3 Hydroxyacyl CoANADP oxidoreductase (RHACOAR60), EC 1.1.1.36
   3-Oxohexanoyl-CoA + H+ + NADPH <-> (R)-Hydroxyhexanoyl-CoA + NADP+  (cytosol)
   Genes: JKJGDJ_01851

18. R 3 Hydroxyacid Acyl CoA Synthetase  C90 (ACSPHAC90)
   3 hydroxynonanoic acid + ATP + CoA -> 3 Hydroxynonanoyl CoA + AMP + Diphosphate  (cytosol)
   Genes: JKJGDJ_00393 or JKJGDJ_03474

19. 3 hydroxyacyl Coa dehydratase   3R  3 hydroxynonanoyl CoA (RECOAH10)
   3 Hydroxynonanoyl CoA <-> H2O + Nona 2 enoyl CoA  (cytosol)
   Genes: JKJGDJ_04774

20. 3R  3 Hydroxyacyl CoANADP oxidoreductase (RHACOAR90)
   3 Oxononanoyl CoA + H+ + NADPH <-> 3 Hydroxynonanoyl CoA + NADP+  (cytosol)
   Genes: JKJGDJ_01851

21. R 3 Hydroxyacid Acyl CoA Synthetase  Phenyl C60 (ACSPHACP60)
   3 Hydroxy 6 phenylhexanoic acid + ATP + CoA -> 3 Hydroxyphenylhexanoyl CoA + AMP + Diphosphate  (cytosol)
   Genes: JKJGDJ_00393 or JKJGDJ_03474

22. 3 hydroxyacyl Coa dehydratase   3R  3 hydroxyphenylhexanoyl CoA (RECOAH15)
   3 Hydroxyphenylhexanoyl CoA <-> H2O + Phenyl hexa 2 enoyl CoA  (cytosol)
   Genes: JKJGDJ_04774

23. R  Hydroxyacyl CoANADP oxidoreductase (RHACOARP60)
   3 Oxophenylhexanoyl CoA + H+ + NADPH <-> 3 Hydroxyphenylhexanoyl CoA + NADP+  (cytosol)
   Genes: JKJGDJ_01851

24. R 3 Hydroxyacid Acyl CoA Synthetase  Phenyl C80 (ACSPHACP80)
   3 Hydroxy 8 phenyloctanoic acid + ATP + CoA -> 3 Hydroxyphenyloctanoyl CoA + AMP + Diphosphate  (cytosol)
   Genes: JKJGDJ_00393 or JKJGDJ_03474

25. 3 hydroxyacyl Coa dehydratase   3R  3 hydroxyphenyloctanoyl CoA (RECOAH13)
   3 Hydroxyphenyloctanoyl CoA <-> H2O + Phenyl octa 2 enoyl CoA  (cytosol)
   Genes: JKJGDJ_04774

26. R  Hydroxyacyl CoANADP oxidoreductase (RHACOARP80)
   3 Oxophenyloctanoyl CoA + H+ + NADPH <-> 3 Hydroxyphenyloctanoyl CoA + NADP+  (cytosol)
   Genes: JKJGDJ_01851

27. 3 Hydroxy 4 Acetylthiobutanoyl CoA Hydrolase (HATBH)
   3 Hydroxy 4 acetylthiobutanyl CoA + H2O -> 3 Hydroxy 4 acetylthiobutanoic acid + CoA + H+  (cytosol)

28. 3R  3 Hydroxyacyl CoANADP oxidoreductase (RHACOAR100), EC 1.1.1.36
   3-Oxodecanoyl-CoA + H+ + NADPH <-> (R)-Hydroxydecanoyl-CoA + NADP+  (cytosol)
   Genes: JKJGDJ_01851

29. 3 hydroxyacyl Coa dehydratase   3R  3 hydroxydecanoyl CoA (RECOAH4)
   (R)-Hydroxydecanoyl-CoA <-> Trans-Dec-2-enoyl-CoA + H2O  (cytosol)
   Genes: JKJGDJ_04774

30. R hydroxy acyl CoA thioesterase  C100 (RHACOAE100)
   (R)-Hydroxydecanoyl-CoA + H2O -> 3 hydroxydecanoic acid + CoA + H+  (cytosol)

31. R 3 Hydroxyacid Acyl CoA Synthetase  C100 (ACSPHAC100)
   3 hydroxydecanoic acid + ATP + CoA -> (R)-Hydroxydecanoyl-CoA + AMP + Diphosphate  (cytosol)
   Genes: JKJGDJ_00393 or JKJGDJ_03474

32. 3R  3 Hydroxyacyl CoANADP oxidoreductase (RHACOAR101)
   3 oxo 4Z decenoyl CoA + H+ + NADPH <-> 3 Hydroxy 4Z decenoyl CoA + NADP+  (cytosol)
   Genes: JKJGDJ_01851

33. 3 hydroxyacyl Coa dehydratase   R  3 hydroxy  4Z  decenyl CoA (RECOAH26)
   3 Hydroxy 4Z decenoyl CoA <-> 2 trans 4 cis decadienoyl CoA + H2O  (cytosol)
   Genes: JKJGDJ_04774

34. R hydroxy phenyl acyl CoA thioesterase  C101 (RHACOAEP101)
   3 Hydroxy 4Z decenoyl CoA + H2O -> 3 Hydroxy 4Z decenic acid + CoA + H+  (cytosol)

35. R 3 Hydroxyacid Acyl CoA Synthetase  C101 (ACSPHAC101)
   3 Hydroxy 4Z decenic acid + ATP + CoA -> 3 Hydroxy 4Z decenoyl CoA + AMP + Diphosphate  (cytosol)
   Genes: JKJGDJ_00393 or JKJGDJ_03474

36. R  Hydroxyacyl CoANADP oxidoreductase (RHACOAR120)
   3-Oxododecanoyl-CoA + H+ + NADPH <-> (R)-3-Hydroxydodecanoyl-CoA + NADP+  (cytosol)
   Genes: JKJGDJ_01851

37. 3 hydroxyacyl Coa dehydratase   3R  3 hydroxydodecanoyl CoA (RECOAH5)
   (R)-3-Hydroxydodecanoyl-CoA <-> Trans-Dodec-2-enoyl-CoA + H2O  (cytosol)
   Genes: JKJGDJ_04774

38. R hydroxy acyl CoA thioesterase  C120 (RHACOAE120)
   (R)-3-Hydroxydodecanoyl-CoA + H2O -> 3 Hydroxydodecanoic acid + CoA + H+  (cytosol)

39. R 3 Hydroxyacid Acyl CoA Synthetase  C120 (ACSPHAC120)
   3 Hydroxydodecanoic acid + ATP + CoA -> (R)-3-Hydroxydodecanoyl-CoA + AMP + Diphosphate  (cytosol)
   Genes: JKJGDJ_00393 or JKJGDJ_03474

40. R  Hydroxyacyl CoANADP oxidoreductase (RHACOAR121d5)
   3 oxo 5Z dodedecenyl CoA + H+ + NADPH <-> (R)-Hydroxydodecanoyl-5-en-CoA + NADP+  (cytosol)
   Genes: JKJGDJ_01851

41. 3 hydroxyacyl Coa dehydratase   3R  3 hydroxy  5Z  dodedecenyl CoA (RECOAH22)
   (R)-Hydroxydodecanoyl-5-en-CoA <-> Trans cis dodedeca 2 5 dienoyl CoA + H2O  (cytosol)
   Genes: JKJGDJ_04774

42. R hydroxy acyl CoA thioesterase  C121 (RHACOAE121)
   (R)-Hydroxydodecanoyl-5-en-CoA + H2O -> 3 Hydroxydodecanoic 5 en acid + CoA + H+  (cytosol)

43. R 3 Hydroxyacid Acyl CoA Synthetase  C121 (ACSPHAC121)
   3 Hydroxydodecanoic 5 en acid + ATP + CoA -> (R)-Hydroxydodecanoyl-5-en-CoA + AMP + Diphosphate  (cytosol)
   Genes: JKJGDJ_00393 or JKJGDJ_03474

44. R  Hydroxyacyl CoANADP oxidoreductase (RHACOAR141d5)
   3 oxo 5Z tetradecenyl CoA + H+ + NADPH <-> 3 hydroxy 5Z tetradecenyl CoA + NADP+  (cytosol)
   Genes: JKJGDJ_01851

45. 3 hydroxyacyl Coa dehydratase   3R  3 hydroxy  5Z  tetradecenyl CoA (RECOAH23)
   3 hydroxy 5Z tetradecenyl CoA <-> H2O + Trans cis tetradeca 2 5 dienoyl CoA  (cytosol)
   Genes: JKJGDJ_04774

46. R hydroxy acyl CoA thioesterase  C141 (RHACOAE141d5)
   3 hydroxy 5Z tetradecenyl CoA + H2O -> 3 hydroxy 5Z tetradecenic acid + CoA + H+  (cytosol)

47. R 3 Hydroxyacid Acyl CoA Synthetase  C141 (ACSPHAC141d5)
   3 hydroxy 5Z tetradecenic acid + ATP + CoA -> 3 hydroxy 5Z tetradecenyl CoA + AMP + Diphosphate  (cytosol)
   Genes: JKJGDJ_00393 or JKJGDJ_03474

48. 3R  3 Hydroxyacyl CoANADP oxidoreductase (RHACOAR70)
   3 oxoheptanoyl CoA + H+ + NADPH <-> 3 Hydroxyheptanoyl CoA + NADP+  (cytosol)
   Genes: JKJGDJ_01851

49. 3 hydroxyacyl Coa dehydratase   3R  3 hydroxyheptanoyl CoA (RECOAH9)
   3 Hydroxyheptanoyl CoA <-> H2O + Hep 2 enoyl CoA  (cytosol)
   Genes: JKJGDJ_04774

50. R hydroxy acyl CoA thioesterase  C70 (RHACOAE70)
   3 Hydroxyheptanoyl CoA + H2O -> 3 hydroxyheptanoic acid + CoA + H+  (cytosol)

51. R 3 Hydroxyacid Acyl CoA Synthetase  C70 (ACSPHAC70)
   3 hydroxyheptanoic acid + ATP + CoA -> 3 Hydroxyheptanoyl CoA + AMP + Diphosphate  (cytosol)
   Genes: JKJGDJ_00393 or JKJGDJ_03474

52. 3R  3 Hydroxyacyl CoANADP oxidoreductase (RHACOAR80), EC 1.1.1.36
   3-Oxooctanoyl-CoA + H+ + NADPH <-> (R)-Hydroxyoctanoyl-CoA + NADP+  (cytosol)
   Genes: JKJGDJ_01851

53. 3 hydroxyacyl Coa dehydratase   3R  3 hydroxyoctanoyl CoA (RECOAH3)
   (R)-Hydroxyoctanoyl-CoA <-> H2O + Trans-Oct-2-enoyl-CoA  (cytosol)
   Genes: JKJGDJ_04774

54. R hydroxy acyl CoA thioesterase  C80 (RHACOAE80)
   (R)-Hydroxyoctanoyl-CoA + H2O -> 3 hydroxyoctanoic acid + CoA + H+  (cytosol)

55. R 3 Hydroxyacid Acyl CoA Synthetase  C80 (ACSPHAC80)
   3 hydroxyoctanoic acid + ATP + CoA -> (R)-Hydroxyoctanoyl-CoA + AMP + Diphosphate  (cytosol)
   Genes: JKJGDJ_00393 or JKJGDJ_03474

56. R  Hydroxyacyl CoANADP oxidoreductase (RHACOARP100)
   3 Oxophenyldecanoyl CoA + H+ + NADPH <-> 3 Hydroxyphenyldecanoyl CoA + NADP+  (cytosol)
   Genes: JKJGDJ_01851

57. 3 hydroxyacyl Coa dehydratase   3R  3 hydroxyphenyldecanoyl CoA (RECOAH11)
   3 Hydroxyphenyldecanoyl CoA <-> H2O + Phenyl deca 2 enoyl CoA  (cytosol)
   Genes: JKJGDJ_04774

58. R hydroxy phenyl acyl CoA thioesterase  Phenyl C100 (RHACOAEP100)
   3 Hydroxyphenyldecanoyl CoA + H2O -> 3 Hydroxy 10 phenyldecanoic acid + CoA + H+  (cytosol)

59. R 3 Hydroxyacid Acyl CoA Synthetase  Phenyl C100 (ACSPHACP100)
   3 Hydroxy 10 phenyldecanoic acid + ATP + CoA -> 3 Hydroxyphenyldecanoyl CoA + AMP + Diphosphate  (cytosol)
   Genes: JKJGDJ_00393 or JKJGDJ_03474

60. R  Hydroxyacyl CoANADP oxidoreductase (RHACOARP40)
   3 Oxophenylbutanoyl CoA + H+ + NADPH <-> 3 Hydroxyphenylbutanoyl CoA + NADP+  (cytosol)
   Genes: JKJGDJ_01851

61. 3 hydroxyacyl Coa dehydratase   3R  3 hydroxyphenylbutanoyl CoA (RECOAH17)
   3 Hydroxyphenylbutanoyl CoA <-> H2O + 4 Phenyl but 2 enoyl CoA  (cytosol)
   Genes: JKJGDJ_04774

62. R hydroxy phenyl acyl CoA thioesterase  Phenyl C40 (RHACOAEP40)
   3 Hydroxyphenylbutanoyl CoA + H2O -> 3 Hydroxyphenylbutanoic acid + CoA + H+  (cytosol)

63. R 3 Hydroxyacid Acyl CoA Synthetase  Phenyl C40 (ACSPHACP40)
   3 Hydroxyphenylbutanoic acid + ATP + CoA -> 3 Hydroxyphenylbutanoyl CoA + AMP + Diphosphate  (cytosol)
   Genes: JKJGDJ_00393 or JKJGDJ_03474

64. R  Hydroxyacyl CoANADP oxidoreductase (RHACOARP50)
   3 Oxophenylpentanoyl CoA + H+ + NADPH <-> 3 Hydroxyphenylpentanoyl CoA + NADP+  (cytosol)
   Genes: JKJGDJ_01851

65. 3 hydroxyacyl Coa dehydratase   3R  3 hydroxyphenylpentanoyl CoA (RECOAH16)
   3 Hydroxyphenylpentanoyl CoA <-> H2O + Phenyl pent 2 enoyl CoA  (cytosol)
   Genes: JKJGDJ_04774

66. R hydroxy phenyl acyl CoA thioesterase  Phenyl C50 (RHACOAEP50)
   3 Hydroxyphenylpentanoyl CoA + H2O -> 3 Hydroxy 5 phenylpentanoic acic + CoA + H+  (cytosol)

67. R 3 Hydroxyacid Acyl CoA Synthetase  Phenyl C50 (ACSPHACP50)
   3 Hydroxy 5 phenylpentanoic acic + ATP + CoA -> 3 Hydroxyphenylpentanoyl CoA + AMP + Diphosphate  (cytosol)
   Genes: JKJGDJ_00393 or JKJGDJ_03474

68. R  Hydroxyacyl CoANADP oxidoreductase (RHACOARP70)
   3 Oxophenylheptanoyl CoA + H+ + NADPH <-> 3 Hydroxyphenylheptanoyl CoA + NADP+  (cytosol)
   Genes: JKJGDJ_01851

69. 3 hydroxyacyl Coa dehydratase   3R  3 hydroxyphenylheptanoyl CoA (RECOAH14)
   3 Hydroxyphenylheptanoyl CoA <-> H2O + Phenyl hepta 2 enoyl CoA  (cytosol)
   Genes: JKJGDJ_04774

70. R hydroxy phenyl acyl CoA thioesterase  Phenyl C70 (RHACOAEP70)
   3 Hydroxyphenylheptanoyl CoA + H2O -> 3 Hydroxy 7 phenylheptanoic acid + CoA + H+  (cytosol)

71. R 3 Hydroxyacid Acyl CoA Synthetase  Phenyl C70 (ACSPHACP70)
   3 Hydroxy 7 phenylheptanoic acid + ATP + CoA -> 3 Hydroxyphenylheptanoyl CoA + AMP + Diphosphate  (cytosol)
   Genes: JKJGDJ_00393 or JKJGDJ_03474

72. R  Hydroxyacyl CoANADP oxidoreductase (RHACOARP90)
   3 Oxophenylnonanoyl CoA + H+ + NADPH <-> 3 Hydroxyphenylnonanoyl CoA + NADP+  (cytosol)
   Genes: JKJGDJ_01851

73. 3 hydroxyacyl Coa dehydratase   3R  3 hydroxyphenylnonanoyl CoA (RECOAH12)
   3 Hydroxyphenylnonanoyl CoA <-> H2O + Phenyl nona 2 enoyl CoA  (cytosol)
   Genes: JKJGDJ_04774

74. R hydroxy phenyl acyl CoA thioesterase  Phenyl C90 (RHACOAEP90)
   3 Hydroxyphenylnonanoyl CoA + H2O -> 3 Hydroxy 9 phenylnonanoic acid + CoA + H+  (cytosol)

75. R 3 Hydroxyacid Acyl CoA Synthetase  Phenyl C90 (ACSPHACP90)
   3 Hydroxy 9 phenylnonanoic acid + ATP + CoA -> 3 Hydroxyphenylnonanoyl CoA + AMP + Diphosphate  (cytosol)
   Genes: JKJGDJ_00393 or JKJGDJ_03474

76. R  Hydroxyacyl CoANADP oxidoreductase (RHACOART60)
   3 Oxo 6 acetylthiohexanoyl CoA + H+ + NADPH <-> 3 Hydroxy 6 acetylthiohexanoyl CoA + NADP+  (cytosol)
   Genes: JKJGDJ_01851

77. 3 hydroxyacyl Coa dehydratase   3R  3 hydroxy 6 acetylthiohexanoyl CoA (RECOAH19)
   3 Hydroxy 6 acetylthiohexanoyl CoA <-> 6 acetylthiohex 2 enoyl CoA + H2O  (cytosol)
   Genes: JKJGDJ_04774

78. R hydroxy acetylthio acyl CoA thioesterase  Acetylthio C60 (RHACOAET60)
   3 Hydroxy 6 acetylthiohexanoyl CoA + H2O -> 3 Hydroxy 6acetylthiohexanoic acid + CoA + H+  (cytosol)

79. R 3 Hydroxyacid Acyl CoA Synthetase  Acetylthio C60 (ACSPHACT60)
   3 Hydroxy 6acetylthiohexanoic acid + ATP + CoA -> 3 Hydroxy 6 acetylthiohexanoyl CoA + AMP + Diphosphate  (cytosol)
   Genes: JKJGDJ_00393 or JKJGDJ_03474

80. R 3 Hydroxyacid Acyl CoA Synthetase  C160 (ACSPHAC160)
   3 Hydroxyhexadecanoic acid + ATP + CoA -> 3 Hydroxyhexadecanoyl CoA + AMP + Diphosphate  (cytosol)
   Genes: JKJGDJ_00393 or JKJGDJ_03474

81. 3 hydroxyacyl Coa dehydratase   3R  3 hydroxyhexadecanoyl CoA (RECOAH7)
   3 Hydroxyhexadecanoyl CoA <-> H2O + Trans-Hexadec-2-enoyl-CoA  (cytosol)
   Genes: JKJGDJ_04774

82. R hydroxy acyl CoA thioesterase  C160 (RHACOAE160)
   3 Hydroxyhexadecanoyl CoA + H2O -> 3 Hydroxyhexadecanoic acid + CoA + H+  (cytosol)

83. R 3 Hydroxyacid Acyl CoA Synthetase  C50 (ACSPHAC50)
   3 Hydroxypentanoic acid + ATP + CoA -> 3 Hydroxpypentoyl CoA + AMP + Diphosphate  (cytosol)
   Genes: JKJGDJ_00393 or JKJGDJ_03474

84. 3 hydroxyacyl Coa dehydratase   3R  3 hydroxypentanoyl CoA (RECOAH8)
   3 Hydroxpypentoyl CoA <-> H2O + Pent-2-enoyl-CoA  (cytosol)
   Genes: JKJGDJ_04774

85. R hydroxy acyl CoA thioesterase  C50 (RHACOAE50)
   3 Hydroxpypentoyl CoA + H2O -> 3 Hydroxypentanoic acid + CoA + H+  (cytosol)

86. R 3 Hydroxyacid Acyl CoA Synthetase  Acetylthio C40 (ACSPHACT40)
   3 Hydroxy 4 acetylthiobutanoic acid + ATP + CoA -> 3 Hydroxy 4 acetylthiobutanyl CoA + AMP + Diphosphate  (cytosol)
   Genes: JKJGDJ_00393 or JKJGDJ_03474

87. 3 hydroxyacyl Coa dehydratase   3R  3 hydroxy 4 acetylthiobutanoyl CoA (RECOAH20)
   3 Hydroxy 4 acetylthiobutanyl CoA <-> 4 acetylthiobut 2 enoyl CoA + H2O  (cytosol)
   Genes: JKJGDJ_04774

88. R hydroxy acetylthio acyl CoA thioesterase  Acetylthio C40 (RHACOAET40)
   3 Hydroxy 4 acetylthiobutanyl CoA + H2O -> 3 Hydroxy 4 acetylthiobutanoic acid + CoA + H+  (cytosol)

Genes: JKJGDJ_00393, JKJGDJ_03474, JKJGDJ_04774, JKJGDJ_01851